One subsystem of Nostoc_punctiforme_PCC_73102_net_KBase_model (jackmeersman/ComputationalBiologyResearch), a genome-scale metabolic model of Nostoc punctiforme PCC 73102: 10 reactions and 15 genes.
The model file names no subsystems; reactions are grouped by the subsystem or pathway that their identifiers have in BiGG, VMH, KEGG or MetaCyc, so a group may be only a fragment of its pathway.

- NAD + CoA + Acetaldehyde <-> NADH + Acetyl-CoA + H+ in the cytosol_0. acetaldehyde:NAD+ oxidoreductase (CoA-acetylating) (EC 1.2.1.10), encoded by kb|g.27055.CDS.2568.
- NADH + O2 + H+ + Phenylpropanoate -> NAD + cis-3-(3-carboxyethyl)-3,5-cyclohexadiene-1,2-diol in the cytosol_0. 3-phenylpropanoate,NADH:oxygen oxidoreductase (2,3-hydroxylating) (EC 1.14.12.19), encoded by ((kb|g.27055.CDS.3804)) or ((kb|g.27055.CDS.1962 or kb|g.27055.CDS.6889 or kb|g.27055.CDS.1429)).
- H2O + 2-Hydroxy-6-oxonona-2,4-diene-1,9-dioate -> Succinate + H+ + Oxopent-4-enoate in the cytosol_0. 2 Hydroxy 6 oxonona 2 4 diene 1 9 dioate succinylhydrolase (EC 3.7.1.-, 3.7.1.14), encoded by kb|g.27055.CDS.4879 or kb|g.27055.CDS.4171.
- L-Phenylalanine + H+ -> CO2 + Phenethylamine in the cytosol_0. L phenylalanine carboxy lyase phenylethylamine forming (EC 4.1.1.28, 4.1.1.53), encoded by kb|g.27055.CDS.5366 or kb|g.27055.CDS.6930 or kb|g.27055.CDS.6344.
- H2O + 2-Hydroxy-6-ketononatrienedioate -> H+ + Fumarate + Oxopent-4-enoate in the cytosol_0. 2-hydroxy-6-ketononotrienedioate hydrolase (EC 3.7.1.-, 3.7.1.14), encoded by kb|g.27055.CDS.4879 or kb|g.27055.CDS.4171.
- NAD + 4 H+ + (3S)-3-Hydroxyadipyl-CoA <-> NADH + 3-Oxoadipyl-CoA in the cytosol_0. (S)-3-hydroxyacyl-CoA:NAD+ oxidoreductase (EC 1.1.1.157, 1.1.1.35), encoded by ((kb|g.27055.CDS.7053)) or ((kb|g.27055.CDS.7053)).
- L-Phenylalanine <-> NH3 + (E)-Cinnamate in the cytosol_0. L phenylalanine ammonia lyase trans cinnamate forming (EC 4.3.1.24, 4.3.1.25, 4.3.1.5), encoded by kb|g.27055.CDS.2795.
- NADH + O2 + H+ + (E)-Cinnamate -> NAD + cis-3-(3-Carboxyethenyl)-3,5-cyclohexadiene-1,2-diol in the cytosol_0. trans-Cinnamate,NADH:oxygen oxidoreductase (2,3-hydroxylating) (EC 1.14.12.19), encoded by kb|g.27055.CDS.1962 or kb|g.27055.CDS.6889 or kb|g.27055.CDS.1429.
- 2-Oxoglutarate + L-Phenylalanine <-> L-Glutamate + Phenylpyruvate in the cytosol_0. L-Phenylalanine:2-oxoglutarate aminotransferase (EC 2.6.1.1, 2.6.1.5, 2.6.1.57), encoded by kb|g.27055.CDS.473 or kb|g.27055.CDS.36.
- O2 + Phenylpyruvate -> CO2 + 2-Hydroxyphenylacetate in the cytosol_0. Phenylpyruvate:oxygen oxidoreductase (hydroxylating,decarboxylating) (EC 1.13.11.27), encoded by ((kb|g.27055.CDS.4818)) or ((kb|g.27055.CDS.4818)).

Genes: kb|g.27055.CDS.2568, kb|g.27055.CDS.4818, kb|g.27055.CDS.1962, kb|g.27055.CDS.6889, kb|g.27055.CDS.1429, kb|g.27055.CDS.3804, kb|g.27055.CDS.4879, kb|g.27055.CDS.4171, kb|g.27055.CDS.5366, kb|g.27055.CDS.6930, kb|g.27055.CDS.6344, kb|g.27055.CDS.7053, kb|g.27055.CDS.2795, kb|g.27055.CDS.473, kb|g.27055.CDS.36

Subsystem: Phenylalanine metabolism